Latilactobacillus_sakei_ELA214065__testmultiplegenomes_RAST_fbamodel_SEED_model (TheMEMOLab/SalmonMicrobialGenomeAtlas_SMGA): Streptomycin biosynthesis
Organism: Latilactobacillus sakei
6 reactions and 7 genes.
The model file names no subsystems; reactions are grouped by the subsystem or pathway that their identifiers have in BiGG, VMH, KEGG or MetaCyc, so a group may be only a fragment of its pathway.

- ATP + D-Glucose <=> ADP + H+ + D-glucose-6-phosphate in the cytosol_0. ATP:D-glucose 6-phosphotransferase (EC 2.7.1.1, 2.7.1.2), encoded by Latilactobacillus_sakei_ELA214065__testmultiplegenomes.RAST.CDS.1335.
- Glucose-1-phosphate + TTP => PPi + dTDPglucose in the cytosol_0. dTTP:alpha-D-glucose-1-phosphate thymidylyltransferase (EC 2.7.7.24), encoded by Latilactobacillus_sakei_ELA214065__testmultiplegenomes.RAST.CDS.1513.
- dTDPglucose => H2O + dTDP-4-oxo-6-deoxy-D-glucose in the cytosol_0. dTDPglucose 4,6-hydro-lyase (EC 4.2.1.46), encoded by Latilactobacillus_sakei_ELA214065__testmultiplegenomes.RAST.CDS.1511 or Latilactobacillus_sakei_ELA214065__testmultiplegenomes.RAST.CDS.1499.
- dTDP-4-oxo-6-deoxy-D-glucose <=> dTDP-4-oxo-L-rhamnose in the cytosol_0. dTDP-4-dehydro-6-deoxy-D-glucose 3,5-epimerase (EC 5.1.3.13), encoded by Latilactobacillus_sakei_ELA214065__testmultiplegenomes.RAST.CDS.1512.
- NADP + dTDP-rhamnose <=> NADPH + H+ + dTDP-4-oxo-L-rhamnose in the cytosol_0. dTDP-6-deoxy-L-mannose:NADP+ 4-oxidoreductase (EC 1.1.1.133), encoded by Latilactobacillus_sakei_ELA214065__testmultiplegenomes.RAST.CDS.1510.
- H2O + Inositol 3-phosphate => Phosphate + L-Inositol in the cytosol_0. 1D myo Inositol 3 phosphate phosphohydrolase (EC 3.1.3.25), encoded by Latilactobacillus_sakei_ELA214065__testmultiplegenomes.RAST.CDS.173.